Fructose and mannose metabolism in Leuconostoc kimchii IMSNU 11154
Subsystem of KBase model GCF_000092505.1, a genome-scale metabolic model of Leuconostoc kimchii IMSNU 11154. It holds 3 reactions and 3 genes.
The model file names no subsystems; reactions are grouped by the subsystem or pathway that their identifiers have in BiGG, VMH, KEGG or MetaCyc, so a group may be only a fragment of its pathway.

1. ATP:D-fructose-1-phosphate 6-phosphotransferase (rxn01492_c0), EC 2.7.1.56
   ATP + D-fructose-1-phosphate <-> ADP + H+ + D-fructose-1,6-bisphosphate  (cytosol)
   Genes: LKI_RS09005

2. D-Fructose 1-phosphate D-glyceraldehyde-3-phosphate-lyase (rxn01870_c0), EC 4.1.2.13
   D-fructose-1-phosphate <-> Glycerone-phosphate + D-Glyceraldehyde  (cytosol)
   Genes: LKI_RS03540

3. D-Glucitol:NAD+ 2-oxidoreductase (rxn00634_c0), EC 1.1.1.124, 1.1.1.138, 1.1.1.14
   NAD + Sorbitol <-> NADH + H+ + D-Fructose  (cytosol)
   Genes: LKI_RS05760